Amino sugar and nucleotide sugar metabolism in Lacticaseibacillus saniviri JCM 17471 = DSM 24301
Subsystem of 1293598.4 (emmamglass/ProbioticsAndWomensHealth), a genome-scale metabolic model of Lacticaseibacillus saniviri JCM 17471 = DSM 24301. It holds 17 reactions and 17 genes.
The model file names no subsystems; reactions are grouped by the subsystem or pathway that their identifiers have in BiGG, VMH, KEGG or MetaCyc, so a group may be only a fragment of its pathway.
Gene identifiers with a prefix, such as lcw:BN194_11400, appear to be sequence matches in KEGG and can belong to other species.

- UDP-MurNAc + NADP <-> UDP-N-acetylglucosamine enolpyruvate + NADPH + H+ in the cytosol. UDP-N-acetylmuramate:NADP+ oxidoreductase (EC 1.1.1.158, 1.3.1.98), encoded by lcw:BN194_11400.
- UDP-MurNAc + NAD <-> NADH + H+ + UDP-N-acetylglucosamine enolpyruvate in the cytosol. UDP-N-acetylmuramate:NADP+ oxidoreductase (EC 1.1.1.158, 1.3.1.98), encoded by lcw:BN194_11400.
- N-Acetylmuramate + Protein N-pros-phosphohistidine <-> Protein histidine + 2-acetamido-3-O-[(1R)-1-carboxylatoethyl]-2-deoxy-6-O-phosphonato-beta-D-glucopyranose in the cytosol. Protein-N(pai)-phosphohistidine:sugar N(pai)-phosphotransferase (EC 2.7.1.69), encoded by pio:PI20285_00125 or lpap:LBPC_0484.
- N-Acetyl-beta-D-glucosamine + Protein N-pros-phosphohistidine <-> N-Acetyl-D-glucosamine 6-phosphate + Protein histidine in the cytosol. Protein-N(pai)-phosphohistidine:sugar N(pai)-phosphotransferase (EC 2.7.1.69), encoded by lps:LPST_C2445.
- 2-acetamido-3-O-[(1R)-1-carboxylatoethyl]-2-deoxy-6-O-phosphonato-beta-D-glucopyranose + H2O <-> D-Lactate + N-Acetyl-D-glucosamine 6-phosphate in the cytosol. N-Acetylmuramate 6-Phosphate Hydro-Lyase (N-Acetyl-D-Glucosamine 6-Phosphate Forming) (EC 4.2.1.126), encoded by lhi:JP39_00260.
- N-Acetyl-D-glucosamine 6-phosphate <-> N-Acetylmannosamine 6-phosphate in the cytosol. N-Acetyl-D-glucosamine 6-phosphate 2-epimerase (EC 5.1.3.9), encoded by lfm:LF20184_06155.
- H2O + N-Acetyl-D-glucosamine 6-phosphate <-> Acetate + D-Glucosamine phosphate in the cytosol. N-Acetyl-D-glucosamine-6-phosphate amidohydrolase (EC 3.5.1.25), encoded by lca:LSEI_1808 or lcz:LCAZH_0317.
- H2O + D-Glucosamine phosphate <-> NH3 + 6-O-phosphonato-beta-D-fructofuranose in the cytosol. D-Glucosamine-6-Phosphate Aminohydrolase (Ketol Isomerizing) (EC 3.5.99.6), encoded by lrh:LGG_02913.
- D-Glucosamine phosphate <-> D-Glucosamine1-phosphate in the cytosol. Phosphoglucosamine Mutase (EC 5.4.2.10), encoded by lrl:LC705_01040.
- D-Glucosamine1-phosphate + Acetyl-CoA -> CoA + H+ + N-Acetyl-D-glucosamine1-phosphate in the cytosol. Glucosamine-1-Phosphate N-Acetyltransferase (EC 2.3.1.157), encoded by lcv:FBA2_08290.
- N-Acetyl-D-glucosamine1-phosphate + UTP <-> PPi + UDP-N-acetylglucosamine in the cytosol. Udp-N-Acetylglucosamine Diphosphorylase (EC 2.7.7.23), encoded by lcv:FBA2_08290.
- UDP-N-acetylglucosamine <-> UDP-N-acetyl-D-mannosamine in the cytosol. UDP-N-acetyl-D-glucosamine 2-epimerase (EC 5.1.3.14), encoded by lsa:LCA_1520.
- UDP-N-acetylglucosamine + Phosphoenolpyruvate -> UDP-N-acetylglucosamine enolpyruvate + Phosphate in the cytosol. Phosphoenolpyruvate:Udp-N-Acetyl-D-Glucosamine 1-Carboxyvinyl-Transferase (EC 2.5.1.7), encoded by lrh:LGG_02545.
- CDP-4-dehydro-3,6-dideoxy-D-glucose + H2O + NAD <-> CDP-4-dehydro-6-deoxy-D-glucose + NADH + H+ in the cytosol. CDP-4-dehydro-3,6-dideoxy-D-glucose:NAD+ 3-oxydoreductase (EC 1.17.1.1), encoded by lfe:LAF_1034.
- H2O + NADP + CDP-4-dehydro-3,6-dideoxy-D-glucose <-> NADPH + H+ + CDP-4-dehydro-6-deoxy-D-glucose in the cytosol. CDP-4-dehydro-3,6-dideoxy-D-glucose:NADP+ 3-oxydoreductase (EC 1.17.1.1), encoded by lfe:LAF_1034.
- UDP-L-Ara4FN + H+ + Undecaprenylphosphate <-> Undecaprenyl phosphate alpha-L-Ara4FN + UDP in the cytosol. Udp-4-Deoxy-4-Formamido-L-Arabinose:Undecaprenyl-Phosphate 4-Deoxy-4-Formamido-L-Arabinosyltransferase (EC 2.4.2.-, 2.7.8.30), encoded by eha:Ethha_2523 or mfun:GXM21_11515.
- Chitobiose + H2O <-> 2 N-Acetyl-beta-D-glucosamine in the cytosol. chitobiose N-acetylglucosaminohydrolase (EC 3.2.1.52), encoded by rmr:Rmar_0925.